A KEGG organism pathway
Organism: Methanosarcina hadiensis (Prokaryotes > Archaea > Methanobacteriota > Methanosarcina)
Genes are placed on KEGG's reference pathway by orthology. The organism may not use every step.
Only part of this genome's gene assignments is listed here. (part 3 of 3)

Further reactions:
Adenosine-GDP-cobinamide + alpha-Ribazole <=> Cobamide coenzyme. Cobamide coenzyme + GMP <=> Adenosine-GDP-cobinamide + alpha-Ribazole (R05223, EC 2.7.8.26). Catalysed by adenosylcobinamide-GDP ribazoletransferase: cobS (RSJ42_01365).
Phenylacetic acid <=> Phenylacetyl-CoA. ATP + Phenylacetic acid + CoA <=> AMP + Diphosphate + Phenylacetyl-CoA (R02539, EC 6.2.1.30). Catalysed by phenylacetate-CoA ligase: RSJ42_09160, RSJ42_12425.
3,4-Dihydroxy-L-phenylalanine <=> 4,5-seco-Dopa. 3,4-Dihydroxy-L-phenylalanine + Oxygen <=> 4,5-seco-Dopa (R08836, EC 1.13.11.-). Catalysed by 4,5-DOPA dioxygenase extradiol: ygiD (RSJ42_06705).
Deamino-NAD+ <=> NAD+. ATP + Deamino-NAD+ + Ammonia <=> AMP + Diphosphate + NAD+ (R00189, EC 6.3.1.5). Catalysed by NAD+ synthase: nadE (RSJ42_12115).
(Z)-But-2-ene-1,2,3-tricarboxylate <=> (2S,3R)-3-Hydroxybutane-1,2,3-tricarboxylate. (2S,3R)-3-Hydroxybutane-1,2,3-tricarboxylate <=> (Z)-But-2-ene-1,2,3-tricarboxylate + H2O (R04425, EC 4.2.1.99). Catalysed by aconitate hydratase A / 2-methylisocitrate dehydratase: acnA.
Oxaloacetate <=> L-Aspartate. L-Aspartate + 2-Oxoglutarate <=> Oxaloacetate + L-Glutamate (R00355, EC 2.6.1.1). Catalysed by aspartate aminotransferase: RSJ42_03190.
N-Acetyl-L-glutamate <=> N-Acetyl-L-glutamate 5-phosphate. ATP + N-Acetyl-L-glutamate <=> ADP + N-Acetyl-L-glutamate 5-phosphate (R02649, EC 2.7.2.8). Catalysed by acetylglutamate kinase: argB (RSJ42_15470).
N-Acetyl-L-glutamate 5-phosphate <=> N-Acetyl-L-glutamate 5-semialdehyde. N-Acetyl-L-glutamate 5-semialdehyde + Orthophosphate + NADP+ <=> N-Acetyl-L-glutamate 5-phosphate + NADPH + H+ (R03443, EC 1.2.1.38). Catalysed by N-acetyl-gamma-glutamyl-phosphate reductase: argC (RSJ42_11380).
Indoleglycerol phosphate <=> Indole. Indoleglycerol phosphate <=> Indole + D-Glyceraldehyde 3-phosphate (R02340, EC 4.2.1.20). Catalysed by tryptophan synthase alpha chain: trpA; tryptophan synthase beta chain: trpB.
Pantetheine 4'-phosphate <=> Dephospho-CoA. ATP + Pantetheine 4'-phosphate <=> Diphosphate + Dephospho-CoA (R03035, EC 2.7.7.3). Catalysed by pantetheine-phosphate adenylyltransferase: RSJ42_11275.
7,8-Dihydroneopterin 3'-triphosphate <=> 6-Carboxy-5,6,7,8-tetrahydropterin. 7,8-Dihydroneopterin 3'-triphosphate + H2O <=> 6-Carboxy-5,6,7,8-tetrahydropterin + Acetaldehyde + Triphosphate (R09959, EC 4.1.2.50). Catalysed by 6-pyruvoyltetrahydropterin/6-carboxytetrahydropterin synthase: queD (RSJ42_01455), queD (RSJ42_12950).
Tetrahydrofolate + Acetyl-CoA <=> CO + 5-Methyltetrahydrofolate. Tetrahydrofolate + Acetyl-CoA <=> 5-Methyltetrahydrofolate + CoA + CO (R10243, EC 2.1.1.258, 2.3.1.169). Catalysed by acetyl-CoA decarbonylase/synthase, CODH/ACS complex subunit delta: cdhD; acetyl-CoA decarbonylase/synthase, CODH/ACS complex subunit gamma: acsC.
IMP <=> Inosine. IMP + H2O <=> Inosine + Orthophosphate (R01126, EC 3.1.3.5). Catalysed by 5'/3'-nucleotidase: surE (RSJ42_16395).
AMP <=> Adenosine. AMP + H2O <=> Adenosine + Orthophosphate (R00183, EC 3.1.3.5). Catalysed by 5'/3'-nucleotidase: surE.
Thiamin monophosphate <=> Thiamine. Thiamin monophosphate + H2O <=> Thiamine + Orthophosphate (R02135, EC 3.1.3.100). Catalysed by ribosome biogenesis GTPase / thiamine phosphate phosphatase: rsgA (RSJ42_09545).
7,8-Dihydroneopterin 3'-triphosphate <=> 6-Pyruvoyltetrahydropterin. 7,8-Dihydroneopterin 3'-triphosphate <=> 6-Pyruvoyltetrahydropterin + Triphosphate (R04286, EC 4.2.3.12). Catalysed by 6-pyruvoyltetrahydropterin/6-carboxytetrahydropterin synthase: queD.
dTMP <=> dTDP. ATP + dTMP <=> ADP + dTDP (R02094, EC 2.7.4.9). Catalysed by dTMP kinase: tmk (RSJ42_14945).
dTDP <=> dTTP. ATP + dTDP <=> ADP + dTTP (R02093, EC 2.7.4.6). Catalysed by nucleoside-diphosphate kinase: ndk.
[5-(Aminomethyl)furan-3-yl]methyl phosphate <=> [5-(Aminomethyl)furan-3-yl]methyl diphosphate. [5-(Aminomethyl)furan-3-yl]methyl phosphate + ATP <=> [5-(Aminomethyl)furan-3-yl]methyl diphosphate + ADP (R11039, EC 2.7.4.31). Catalysed by 5-(aminomethyl)-3-furanmethanol phosphate kinase: RSJ42_09835.
L-Tyrosine <=> Tyramine. L-Tyrosine <=> Tyramine + CO2 (R00736, EC 4.1.1.25). Catalysed by tyrosine decarboxylase / aspartate 1-decarboxylase: mfnA (RSJ42_16000).
(2R)-3-Sulfolactate <=> 3-Sulfopyruvate. (2R)-3-Sulfolactate + NAD+ <=> 3-Sulfopyruvate + NADH + H+ (R07136, EC 1.1.1.37). Catalysed by malate dehydrogenase: mdh.
3-Sulfopyruvate <=> Sulfoacetaldehyde. 3-Sulfopyruvate <=> Sulfoacetaldehyde + CO2 (R05774, EC 4.1.1.79). Catalysed by sulfopyruvate decarboxylase: comE (RSJ42_03950).
Sulfoacetaldehyde <=> Coenzyme M. [Protein]-S-sulfanyl-L-cysteine + Sulfoacetaldehyde + 4 Reduced ferredoxin + 4 H+ <=> [Protein]-L-cysteine + Coenzyme M + 4 Oxidized ferredoxin (R09153, EC 2.8.1.17). Catalysed by sulfoacetaldehyde sulfurtransferase: RSJ42_03955.
L-Tyrosine <=> 3-(4-Hydroxyphenyl)pyruvate. L-Tyrosine + 2-Oxoglutarate <=> 3-(4-Hydroxyphenyl)pyruvate + L-Glutamate (R00734, EC 2.6.1.1, 2.6.1.9). Catalysed by aspartate aminotransferase: RSJ42_03190; histidinol-phosphate aminotransferase: hisC.
Iminoaspartate <=> Quinolinate. Quinolinate + 2 H2O + Orthophosphate <=> Iminoaspartate + Glycerone phosphate (R04292, EC 2.5.1.72). Catalysed by quinolinate synthase: nadA (RSJ42_01465), nadA (RSJ42_06320).
L-Aspartate <=> beta-Alanine. L-Aspartate <=> beta-Alanine + CO2 (R00489, EC 4.1.1.11). Catalysed by tyrosine decarboxylase / aspartate 1-decarboxylase: mfnA.
O-Phospho-L-homoserine <=> L-Threonine. O-Phospho-L-homoserine + H2O <=> L-Threonine + Orthophosphate (R01466, EC 4.2.3.1). Catalysed by threonine synthase: thrC (RSJ42_10470).
GTP <=> (8S)-3',8-Cyclo-7,8-dihydroguanosine 5'-triphosphate. GTP + S-Adenosyl-L-methionine + Reduced acceptor <=> (8S)-3',8-Cyclo-7,8-dihydroguanosine 5'-triphosphate + 5'-Deoxyadenosine + L-Methionine + Acceptor (R09394, EC 4.1.99.22). Catalysed by GTP 3',8-cyclase: moaA (RSJ42_16405).
(8S)-3',8-Cyclo-7,8-dihydroguanosine 5'-triphosphate <=> Precursor Z. (8S)-3',8-Cyclo-7,8-dihydroguanosine 5'-triphosphate + H2O <=> Precursor Z + Diphosphate (R11372, EC 4.6.1.17). Catalysed by cyclic pyranopterin monophosphate synthase: moaC (RSJ42_02100).
GDP-mannose <=> GDP-4-dehydro-6-deoxy-D-mannose. GDP-mannose <=> GDP-4-dehydro-6-deoxy-D-mannose + H2O (R00888, EC 4.2.1.47). Catalysed by GDPmannose 4,6-dehydratase: gmd (RSJ42_15245), gmd (RSJ42_15250).
GDP <=> GTP. ATP + GDP <=> ADP + GTP (R00330, EC 2.7.4.6). Catalysed by nucleoside-diphosphate kinase: ndk.
Agmatine <=> Putrescine. Agmatine + H2O <=> Putrescine + Urea (R01157, EC 3.5.3.11). Catalysed by agmatinase: speB (RSJ42_13980).
D-erythro-3-Methylmalate <=> 2-Oxobutanoate. 2-Oxobutanoate + CO2 + NADH + H+ <=> D-erythro-3-Methylmalate + NAD+ (R00994, EC 1.1.1.85). Catalysed by 3-isopropylmalate dehydrogenase: RSJ42_16875.
(S)-1-Pyrroline-5-carboxylate <=> L-Proline. L-Proline + NAD+ <=> (S)-1-Pyrroline-5-carboxylate + NADH + H+ (R01248, EC 1.5.1.2). Catalysed by pyrroline-5-carboxylate reductase: proC.
GMP <=> Guanosine. GMP + H2O <=> Guanosine + Orthophosphate (R01227, EC 3.1.3.5). Catalysed by 5'/3'-nucleotidase: surE.
Phenylpyruvate <=> L-Phenylalanine. L-Phenylalanine + 2-Oxoglutarate <=> Phenylpyruvate + L-Glutamate (R00694, EC 2.6.1.1, 2.6.1.9). Catalysed by aspartate aminotransferase: RSJ42_03190; histidinol-phosphate aminotransferase: hisC.
Succinate semialdehyde <=> Succinate. Succinate semialdehyde + NAD+ + H2O <=> Succinate + NADH + H+ (R00713, EC 1.2.1.16). Catalysed by succinate-semialdehyde dehydrogenase / glutarate-semialdehyde dehydrogenase: RSJ42_13505.
Succinate semialdehyde <=> Succinate. Succinate semialdehyde + NADP+ + H2O <=> Succinate + NADPH + H+ (R00714, EC 1.2.1.16, 1.2.1.79). Catalysed by succinate-semialdehyde dehydrogenase / glutarate-semialdehyde dehydrogenase: RSJ42_13505.
Methanol <=> 2-(Methylthio)ethanesulfonate. Methanol + Coenzyme M <=> 2-(Methylthio)ethanesulfonate + H2O (R09098, EC 2.1.1.246, 2.1.1.90). Catalysed by methanol---5-hydroxybenzimidazolylcobamide Co-methyltransferase: mtaB (RSJ42_03620), mtaB (RSJ42_14735), mtaB (RSJ42_17740); [methyl-Co(III) methanol/glycine betaine-specific corrinoid protein]:coenzyme M methyltransferase: mtaA (RSJ42_00660), mtaA (RSJ42_03615), mtaA (RSJ42_11610), mtaA (RSJ42_14700); methanol corrinoid protein: mtaC (RSJ42_03625), mtaC (RSJ42_14730), mtaC (RSJ42_17745).
alpha-D-Glucose 6-phosphate <=> D-Glucose 1-phosphate. D-Glucose 1-phosphate <=> alpha-D-Glucose 6-phosphate (R00959, EC 5.4.2.2). Catalysed by phosphomannomutase / phosphoglucomutase: glmM.
(2R,3S)-3-Isopropylmalate <=> (2S)-2-Isopropyl-3-oxosuccinate. (2R,3S)-3-Isopropylmalate + NAD+ <=> (2S)-2-Isopropyl-3-oxosuccinate + NADH + H+ (R04426, EC 1.1.1.85). Catalysed by 3-isopropylmalate dehydrogenase: RSJ42_16875.
D-Ribose 5-phosphate + D-Glyceraldehyde 3-phosphate + L-Glutamine <=> Pyridoxal phosphate. D-Ribose 5-phosphate + D-Glyceraldehyde 3-phosphate + L-Glutamine <=> Pyridoxal phosphate + L-Glutamate + 3 H2O + Orthophosphate (R10089, EC 4.3.3.6). Catalysed by pyridoxal 5'-phosphate synthase pdxS subunit: pdxS (RSJ42_06690), pdxS (RSJ42_10215); pyridoxal 5'-phosphate synthase pdxT subunit: pdxT (RSJ42_10210).
Propanoyl-CoA <=> Propanoyl phosphate. Propanoyl-CoA + Orthophosphate <=> Propanoyl phosphate + CoA (R00921, EC 2.3.1.8). Catalysed by phosphate acetyltransferase: pta.
L-Glutamate <=> L-Glutamine. L-Glutamine + H2O <=> L-Glutamate + Ammonia (R00256, EC 3.5.1.2, 6.3.5.5). Catalysed by carbamoyl-phosphate synthase large subunit: carB; carbamoyl-phosphate synthase small subunit: carA; phosphoribosylformylglycinamidine synthase subunit PurQ / glutaminase: purQ.
2-Oxoglutarate <=> L-Glutamate. 2 L-Glutamate + NADP+ <=> L-Glutamine + 2-Oxoglutarate + NADPH + H+ (R00114, EC 1.4.1.13). Catalysed by glutamate synthase (NADPH) small chain: gltA.
(4R)-4-Hydroxy-2-oxoglutarate <=> L-erythro-4-Hydroxyglutamate. L-erythro-4-Hydroxyglutamate + 2-Oxoglutarate <=> (4R)-4-Hydroxy-2-oxoglutarate + L-Glutamate (R05052, EC 2.6.1.1). Catalysed by aspartate aminotransferase: RSJ42_03190.
Glyoxylate <=> Glycolate. Glycolate + Acceptor <=> Glyoxylate + Reduced acceptor (R00476, EC 1.1.99.14). Catalysed by glycolate dehydrogenase FAD-linked subunit: RSJ42_15860.
Ammonia <=> Hydroxylamine. Ammonia + NAD+ + H2O <=> Hydroxylamine + NADH + H+ (R00143, EC 1.7.99.1). Catalysed by hydroxylamine reductase: hcp (RSJ42_05195).
alpha-D-Ribose 1,2-cyclic phosphate 5-phosphate <=> D-Ribose 1,5-bisphosphate. alpha-D-Ribose 1,2-cyclic phosphate 5-phosphate + H2O <=> D-Ribose 1,5-bisphosphate (R10205, EC 3.1.4.55). Catalysed by phosphoribosyl 1,2-cyclic phosphate phosphodiesterase: RSJ42_13585.
(S)-Lactate <=> (R)-Lactate (R01450, EC 5.1.2.1). Catalysed by lactate racemase: larA (RSJ42_02405), larA (RSJ42_02410).
L-Cysteate <=> 3-Sulfopyruvate. L-Cysteate + 2-Oxoglutarate <=> 3-Sulfopyruvate + L-Glutamate (R02433, EC 2.6.1.1). Catalysed by aspartate aminotransferase: RSJ42_03190.
3-Sulfinylpyruvate <=> 3-Sulfino-L-alanine. 3-Sulfino-L-alanine + 2-Oxoglutarate <=> 3-Sulfinylpyruvate + L-Glutamate (R02619, EC 2.6.1.1). Catalysed by aspartate aminotransferase: RSJ42_03190.
Mercaptopyruvate <=> L-Cysteine. L-Cysteine + 2-Oxoglutarate <=> Mercaptopyruvate + Glutamate (R00896, EC 2.6.1.1). Catalysed by aspartate aminotransferase: RSJ42_03190.
Phosphoenolpyruvate <=> Pyruvate. Nucleoside triphosphate + Pyruvate <=> NDP + Phosphoenolpyruvate (R02320, EC 2.7.1.40). Catalysed by pyruvate kinase: pyk.
Phosphoenolpyruvate <=> Enolpyruvoyl-2-diphospho-5'-guanosine. Phosphoenolpyruvate + GTP <=> Enolpyruvoyl-2-diphospho-5'-guanosine + Diphosphate (R12646, EC 2.7.7.105). Catalysed by 2-phospho-L-lactate/phosphoenolpyruvate guanylyltransferase: cofC.
Enolpyruvoyl-2-diphospho-5'-guanosine <=> Dehydro coenzyme F420-0. Enolpyruvoyl-2-diphospho-5'-guanosine + 7,8-Didemethyl-8-hydroxy-5-deazariboflavin <=> GMP + Dehydro coenzyme F420-0 (R12648, EC 2.7.8.28). Catalysed by LPPG:FO 2-phospho-L-lactate transferase: cofD.
L-Threonine O-3-phosphate <=> D-1-Aminopropan-2-ol O-phosphate. L-Threonine O-3-phosphate <=> D-1-Aminopropan-2-ol O-phosphate + CO2 (R06530, EC 4.1.1.81). Catalysed by threonine-phosphate decarboxylase: cobD (RSJ42_01380).
D-Glutamate <=> D-Glutamine. D-Glutamine + H2O <=> D-Glutamate + Ammonia (R01579, EC 3.5.1.2). Catalysed by phosphoribosylformylglycinamidine synthase subunit PurQ / glutaminase: purQ.
5'-S-Methyl-5'-thioinosine <=> S-Methyl-5-thio-D-ribose 1-phosphate. 5'-S-Methyl-5'-thioinosine + Orthophosphate <=> Hypoxanthine + S-Methyl-5-thio-D-ribose 1-phosphate (R09668, EC 2.4.2.44). Catalysed by 5'-methylthioinosine phosphorylase: mtnP (RSJ42_02910).
D-Fructose 1,6-bisphosphate <=> 6-Deoxy-5-ketofructose 1-phosphate. Methylglyoxal + D-Fructose 1,6-bisphosphate <=> D-Glyceraldehyde 3-phosphate + 6-Deoxy-5-ketofructose 1-phosphate (R10049, EC 2.2.1.11). Catalysed by fructose-bisphosphate aldolase / 6-deoxy-5-ketofructose 1-phosphate synthase: RSJ42_12620.
Guanosine 3'-diphosphate 5'-triphosphate <=> Guanosine 3',5'-bis(diphosphate). Guanosine 3'-diphosphate 5'-triphosphate + H2O <=> Guanosine 3',5'-bis(diphosphate) + Orthophosphate (R03409, EC 3.6.1.11, 3.6.1.40). Catalysed by exopolyphosphatase / guanosine-5'-triphosphate,3'-diphosphate pyrophosphatase: RSJ42_16310.
GDP <=> GTP. GTP + Pyruvate <=> GDP + Phosphoenolpyruvate (R00430, EC 2.7.1.40). Catalysed by pyruvate kinase: pyk.
Xanthosine 5'-phosphate <=> Xanthosine. Xanthosine 5'-phosphate + H2O <=> Xanthosine + Orthophosphate (R02719, EC 3.1.3.5). Catalysed by 5'/3'-nucleotidase: surE.
Deoxyguanosine <=> dGMP. dGMP + H2O <=> Deoxyguanosine + Orthophosphate (R01968, EC 3.1.3.5). Catalysed by 5'/3'-nucleotidase: surE.
GTP <=> 7,8-Dihydroneopterin 2',3'-cyclic phosphate. GTP + H2O <=> 7,8-Dihydroneopterin 2',3'-cyclic phosphate + Formate + Diphosphate (R10348, EC 3.5.4.39). Catalysed by GTP cyclohydrolase IV: mptA (RSJ42_15480).
GTP <=> dGTP. GTP + Formate <=> dGTP + CO2 + H2O (R11633, EC 1.1.98.6). Catalysed by ribonucleoside-triphosphate reductase (formate): nrdD (RSJ42_16265).
Tetrahydrofolate <=> 5,10-Methenyltetrahydrofolate. 5'-Phosphoribosylglycinamide + 5,10-Methenyltetrahydrofolate + H2O <=> 5'-Phosphoribosyl-N-formylglycinamide + Tetrahydrofolate (R04326, EC 2.1.2.2). Catalysed by phosphoribosylglycinamide formyltransferase 1: purN.
AMP <=> Adenine. AMP + Diphosphate <=> Adenine + 5-Phospho-alpha-D-ribose 1-diphosphate (R00190, EC 2.4.2.7). Catalysed by adenine phosphoribosyltransferase: hpt (RSJ42_00315).
dATP <=> dADP. dATP + Pyruvate <=> dADP + Phosphoenolpyruvate (R01138, EC 2.7.1.40). Catalysed by pyruvate kinase: pyk.
dAMP <=> Deoxyadenosine. dAMP + H2O <=> Deoxyadenosine + Orthophosphate (R02088, EC 3.1.3.5). Catalysed by 5'/3'-nucleotidase: surE.
ATP <=> dATP. ATP + Formate <=> dATP + CO2 + H2O (R11634, EC 1.1.98.6). Catalysed by ribonucleoside-triphosphate reductase (formate): nrdD.
1-(5'-Phosphoribosyl)-5-amino-4-imidazolecarboxamide <=> 5-Amino-4-imidazolecarboxyamide. 1-(5'-Phosphoribosyl)-5-amino-4-imidazolecarboxamide + Diphosphate <=> 5-Amino-4-imidazolecarboxyamide + 5-Phospho-alpha-D-ribose 1-diphosphate (R04378, EC 2.4.2.7). Catalysed by adenine phosphoribosyltransferase: hpt.
Hypoxanthine <=> Adenine. Adenine + H2O <=> Hypoxanthine + Ammonia (R01244, EC 3.5.4.2). Catalysed by adenine deaminase: ade (RSJ42_06965).
2-Oxobutanoate <=> Propanoyl-CoA. 2 Oxidized ferredoxin + 2-Oxobutanoate + CoA <=> 2 Reduced ferredoxin + Propanoyl-CoA + CO2 + 2 H+ (R01199, EC 1.2.7.1). Catalysed by pyruvate ferredoxin oxidoreductase alpha subunit: porA; pyruvate ferredoxin oxidoreductase beta subunit: porB; pyruvate ferredoxin oxidoreductase delta subunit: porD.
D-Fructose 1-phosphate <=> Glycerone phosphate. D-Fructose 1-phosphate <=> Glycerone phosphate + D-Glyceraldehyde (R02568, EC 4.1.2.13). Catalysed by fructose-bisphosphate aldolase / 6-deoxy-5-ketofructose 1-phosphate synthase: RSJ42_12620.
D-Fructose 1-phosphate <=> 6-Deoxy-5-ketofructose 1-phosphate. Methylglyoxal + D-Fructose 1-phosphate <=> D-Glyceraldehyde + 6-Deoxy-5-ketofructose 1-phosphate (R10050, EC 2.2.1.11). Catalysed by fructose-bisphosphate aldolase / 6-deoxy-5-ketofructose 1-phosphate synthase: RSJ42_12620.
beta-D-Glucose <=> beta-D-Glucose 6-phosphate. beta-D-Glucose + ADP <=> beta-D-Glucose 6-phosphate + AMP (R09086, EC 2.7.1.147). Catalysed by ADP-dependent phosphofructokinase/glucokinase: RSJ42_11355, pfkC.
CMP <=> Cytidine. CMP + H2O <=> Cytidine + Orthophosphate (R00511, EC 3.1.3.5). Catalysed by 5'/3'-nucleotidase: surE.
dUDP <=> dUMP. ATP + dUMP <=> ADP + dUDP (R02098, EC 2.7.4.9). Catalysed by dTMP kinase: tmk.
dUMP <=> dCMP. dCMP + H2O <=> dUMP + Ammonia (R01663, EC 3.5.4.12). Catalysed by dCMP deaminase: RSJ42_16575.
dUTP <=> UTP. UTP + Formate <=> dUTP + CO2 + H2O (R11635, EC 1.1.98.6). Catalysed by ribonucleoside-triphosphate reductase (formate): nrdD.
CTP <=> dCTP. CTP + Formate <=> dCTP + CO2 + H2O (R11636, EC 1.1.98.6). Catalysed by ribonucleoside-triphosphate reductase (formate): nrdD.
L-Lysine <=> (2R,3R)-3-Methylornithine (R10010, EC 5.4.99.58). Catalysed by methylornithine synthase: pylB (RSJ42_16645).
(2R,3R)-3-Methylornithinyl-N6-lysine <=> (2R,3R)-3-Methylglutamyl-5-semialdehyde-N6-lysine. (2R,3R)-3-Methylornithinyl-N6-lysine + NAD+ + H2O <=> (2R,3R)-3-Methylglutamyl-5-semialdehyde-N6-lysine + Ammonia + NADH + H+ (R10012, EC 1.4.1.-). Catalysed by 3-methylornithyl-N6-L-lysine dehydrogenase: pylD (RSJ42_16635).
L-Serine <=> 5,10-Methylenetetrahydromethanopterin. L-Serine + 5,6,7,8-Tetrahydromethanopterin <=> 5,10-Methylenetetrahydromethanopterin + Glycine + H2O (R09099, EC 2.1.2.1). Catalysed by glycine hydroxymethyltransferase: glyA.
Hydroxyproline <=> L-1-Pyrroline-3-hydroxy-5-carboxylate. Hydroxyproline + NAD+ <=> L-1-Pyrroline-3-hydroxy-5-carboxylate + NADH + H+ (R03291, EC 1.5.1.2). Catalysed by pyrroline-5-carboxylate reductase: proC.
Hydroxyproline <=> L-1-Pyrroline-3-hydroxy-5-carboxylate. Hydroxyproline + NADP+ <=> L-1-Pyrroline-3-hydroxy-5-carboxylate + NADPH + H+ (R03293, EC 1.5.1.2). Catalysed by pyrroline-5-carboxylate reductase: proC.
alpha-D-Ribose 1-phosphate <=> D-Ribose 5-phosphate (R01057, EC 5.4.2.2). Catalysed by phosphomannomutase / phosphoglucomutase: glmM.
UMP <=> Uridine. UMP + H2O <=> Uridine + Orthophosphate (R00963, EC 3.1.3.5). Catalysed by 5'/3'-nucleotidase: surE.
Thiamin diphosphate <=> Thiamin monophosphate. Thiamin diphosphate + H2O <=> Thiamin monophosphate + Orthophosphate (R00615, EC 3.6.1.-). Catalysed by ribosome biogenesis GTPase / thiamine phosphate phosphatase: rsgA.
Menaquinone <=> Menaquinol. Menaquinone + H+ + NADH <=> Menaquinol + NAD+ (R02964, EC 1.6.5.2). Catalysed by NAD(P)H dehydrogenase (quinone): wrbA (RSJ42_02200).
Links Ubiquinol and Ubiquinone. 2 Ubiquinol + Oxygen + 4 H+ <=> 2 Ubiquinone + 2 H2O + 4 H+ (R11325, EC 7.1.1.7). Catalysed by cytochrome bd ubiquinol oxidase subunit II: cydB (RSJ42_06110).
Adenosyl cobyrinate hexaamide <=> Adenosyl cobinamide. Adenosyl cobyrinate hexaamide + (R)-1-Aminopropan-2-ol <=> Adenosyl cobinamide + H2O (R05226, EC 3.5.1.90). Catalysed by adenosylcobinamide hydrolase: cbiZ (RSJ42_03650).
Phenylacetyl-CoA <=> Phenylacetic acid. Phenylacetyl-CoA + H2O <=> Phenylacetic acid + CoA (R09840, EC 3.1.2.-). Catalysed by acyl-CoA thioesterase: RSJ42_00400.
3-Hydroxyanthranilate <=> Cinnavalininate. 2 3-Hydroxyanthranilate + 4 Oxygen <=> Cinnavalininate + 2 Superoxide + 2 Hydrogen peroxide + 2 H+ (R02670, EC 1.11.1.6). Catalysed by catalase: RSJ42_00780.
Nicotinate D-ribonucleotide <=> Nicotinate. Nicotinate D-ribonucleotide + Diphosphate + ADP + Orthophosphate <=> Nicotinate + 5-Phospho-alpha-D-ribose 1-diphosphate + ATP + H2O + H+ (R01724, EC 6.3.4.21). Catalysed by nicotinate phosphoribosyltransferase: pncB (RSJ42_04685).
Nicotinate D-ribonucleotide <=> Deamino-NAD+. Deamino-NAD+ + H2O <=> AMP + Nicotinate D-ribonucleotide (R03004, EC 3.6.1.22). Catalysed by NAD+ diphosphatase: nudC (RSJ42_09655).
Nicotinate D-ribonucleotide <=> Nicotinate D-ribonucleoside. Nicotinate D-ribonucleotide + H2O <=> Nicotinate D-ribonucleoside + Orthophosphate (R03346, EC 3.1.3.5). Catalysed by 5'/3'-nucleotidase: surE.
dGDP <=> dGTP. dGTP + Pyruvate <=> dGDP + Phosphoenolpyruvate (R01858, EC 2.7.1.40). Catalysed by pyruvate kinase: pyk.
Formylmethanofuran <=> Formate. Formylmethanofuran + H2O <=> Formate + Methanofuran (R08060, EC 1.2.7.12). Catalysed by 4Fe-4S ferredoxin: RSJ42_04325.
Links Coenzyme M + 5-Methyl-H4SPT and 2-(Methylthio)ethanesulfonate + Tetrahydrosarcinapterin. 5-Methyl-H4SPT + Coenzyme M + 2 Sodium cation(side 1) <=> Tetrahydrosarcinapterin + 2-(Methylthio)ethanesulfonate + 2 Sodium cation(side 2) (R12291, EC 7.2.1.4). Catalysed by tetrahydromethanopterin S-methyltransferase subunit C: mtrC; tetrahydromethanopterin S-methyltransferase subunit D: mtrD; tetrahydromethanopterin S-methyltransferase subunit E: mtrE; tetrahydromethanopterin S-methyltransferase subunit G: mtrG; tetrahydromethanopterin S-methyltransferase subunit H: mtrH.
Indole <=> L-Tryptophan. L-Serine + Indole <=> L-Tryptophan + H2O (R00674, EC 4.2.1.20). Catalysed by tryptophan synthase alpha chain: trpA; tryptophan synthase beta chain: trpB.
O-Phospho-L-serine <=> L-Cysteine. O-Phospho-L-serine + Hydrogen sulfide <=> L-Cysteine + Orthophosphate (R07274, EC 2.5.1.47). Catalysed by cysteine synthase: cysK.
Thymidine <=> dTMP. dTMP + H2O <=> Thymidine + Orthophosphate (R01569, EC 3.1.3.5). Catalysed by 5'/3'-nucleotidase: surE.
5,6,7,8-Tetrahydromethanopterin + Formaldehyde <=> 5,10-Methylenetetrahydromethanopterin. 5,6,7,8-Tetrahydromethanopterin + Formaldehyde <=> 5,10-Methylenetetrahydromethanopterin + H2O (R08058, EC 4.2.1.147). Catalysed by 5,6,7,8-tetrahydromethanopterin hydro-lyase: fae (RSJ42_03045).
Molybdoenzyme molybdenum cofactor <=> Guanylyl molybdenum cofactor. Molybdoenzyme molybdenum cofactor + GTP <=> Guanylyl molybdenum cofactor + Diphosphate (R11581, EC 2.7.7.77). Catalysed by molybdenum cofactor guanylyltransferase: RSJ42_08535.
Cys-Gly <=> Glycine + L-Cysteine. Cys-Gly + H2O <=> L-Cysteine + Glycine (R00899, EC 3.4.13.-). Catalysed by dipeptidase D: pepD (RSJ42_07955).
R-S-Cysteinylglycine <=> S-Substituted L-cysteine. R-S-Cysteinylglycine + H2O <=> S-Substituted L-cysteine + Glycine (R04951, EC 3.4.13.-). Catalysed by dipeptidase D: pepD.
L-Asparagine <=> L-Aspartate. ATP + L-Aspartate + L-Glutamine + H2O <=> AMP + Diphosphate + L-Asparagine + L-Glutamate (R00578, EC 6.3.5.4). Catalysed by asparagine synthase (glutamine-hydrolysing): asnB (RSJ42_15060).
ITP <=> IDP. ATP + IDP <=> ADP + ITP (R00722, EC 2.7.4.6). Catalysed by nucleoside-diphosphate kinase: ndk.
Deoxycytidine <=> dCMP. dCMP + H2O <=> Deoxycytidine + Orthophosphate (R01664, EC 3.1.3.5). Catalysed by 5'/3'-nucleotidase: surE.
Nicotinamide-beta-riboside <=> Nicotinamide D-ribonucleotide. Nicotinamide D-ribonucleotide + H2O <=> Nicotinamide-beta-riboside + Orthophosphate (R02323, EC 3.1.3.5). Catalysed by 5'/3'-nucleotidase: surE.
Nicotinamide D-ribonucleotide <=> NAD+. NAD+ + H2O <=> AMP + Nicotinamide D-ribonucleotide (R00103, EC 3.6.1.22). Catalysed by NAD+ diphosphatase: nudC.
Deoxyuridine <=> dUMP. dUMP + H2O <=> Deoxyuridine + Orthophosphate (R02102, EC 3.1.3.5). Catalysed by 5'/3'-nucleotidase: surE.
Reduced coenzyme F420 <=> Coenzyme F420. Coenzyme F420 + Hydrogen <=> Reduced coenzyme F420 (R03025, EC 1.12.98.1). Catalysed by coenzyme F420 hydrogenase subunit gamma: frhG (RSJ42_01915).
3'-AMP <=> Adenosine. 3'-AMP + H2O <=> Adenosine + Orthophosphate (R01562, EC 3.1.3.6). Catalysed by 5'/3'-nucleotidase: surE.
3'-UMP <=> Uridine. 3'-UMP + H2O <=> Uridine + Orthophosphate (R01877, EC 3.1.3.6). Catalysed by 5'/3'-nucleotidase: surE.
Carbamate <=> Carbamoyl phosphate. ATP + Carbamate <=> ADP + Carbamoyl phosphate (R01395, EC 6.3.5.5). Catalysed by carbamoyl-phosphate synthase large subunit: carB; carbamoyl-phosphate synthase small subunit: carA.
L-Selenocysteine <=> L-Alanine + Hydrogen selenide. L-Selenocysteine + Reduced acceptor <=> Hydrogen selenide + L-Alanine + Acceptor (R03599, EC 4.4.1.16). Catalysed by cysteine desulfurase / selenocysteine lyase: RSJ42_05285, RSJ42_17070.
Phylloquinone <=> Phylloquinol. Phylloquinone + NADH + H+ <=> Phylloquinol + NAD+ (R03816, EC 1.6.5.2). Catalysed by NAD(P)H dehydrogenase (quinone): wrbA.
Glutaminyl-tRNA <=> L-Glutamyl-tRNA(Gln). Glutaminyl-tRNA + L-Glutamate + Orthophosphate + ADP <=> L-Glutamyl-tRNA(Gln) + L-Glutamine + ATP + H2O (R03905, EC 6.3.5.7). Catalysed by aspartyl-tRNA(Asn)/glutamyl-tRNA(Gln) amidotransferase subunit A: gatA (RSJ42_15520); aspartyl-tRNA(Asn)/glutamyl-tRNA(Gln) amidotransferase subunit B: gatB (RSJ42_15525); aspartyl-tRNA(Asn)/glutamyl-tRNA(Gln) amidotransferase subunit C: gatC (RSJ42_15515); glutamyl-tRNA(Gln) amidotransferase subunit E: gatE (RSJ42_04360).
3'-CMP <=> Cytidine. 3'-CMP + H2O <=> Cytidine + Orthophosphate (R02370, EC 3.1.3.6). Catalysed by 5'/3'-nucleotidase: surE.
L-Selenomethionine <=> Selenomethionyl-tRNA(Met). ATP + L-Selenomethionine + tRNA(Met) <=> AMP + Diphosphate + Selenomethionyl-tRNA(Met) (R04773, EC 6.1.1.10). Catalysed by methionyl-tRNA synthetase: metG (RSJ42_13660).
Guanosine 3'-phosphate <=> Guanosine. Guanosine 3'-phosphate + H2O <=> Guanosine + Orthophosphate (R02148, EC 3.1.3.6). Catalysed by 5'/3'-nucleotidase: surE.
Cobalt-precorrin 3 <=> Cobalt-precorrin 4. Cobalt-precorrin 3 + S-Adenosyl-L-methionine <=> Cobalt-precorrin 4 + S-Adenosyl-L-homocysteine (R05809, EC 2.1.1.131). Catalysed by precorrin-3B C17-methyltransferase / cobalt-factor III methyltransferase: cobJ.

Other genes on the map:
RSJ42_13150: ATP synthase subunit B [K02118]
RSJ42_13170: V-type ATP synthase subunit E [K02121]
mcrD (RSJ42_15605): methyl-coenzyme M reductase subunit D [K03422]

Name of this pathway: Metabolic pathways - Methanosarcina hadiensis
KEGG pathway mhab01100

Modules complete in this genome:
Valine/isoleucine biosynthesis, pyruvate => valine / 2-oxobutanoate => isoleucine (M00019)
Cysteine biosynthesis, serine => cysteine (M00021)
Tryptophan biosynthesis, chorismate => tryptophan (M00023)
Methanogenesis, methanol => methane (M00356)
Methanogenesis, acetate => methane (M00357)
Ornithine biosynthesis, glutamate => ornithine (M00028)
Adenine ribonucleotide biosynthesis, IMP => ADP,ATP (M00049)
Pyrimidine ribonucleotide biosynthesis, UMP => UDP/UTP,CDP/CTP (M00052)
Citrate cycle, first carbon oxidation, oxaloacetate => 2-oxoglutarate (M00010)
Glycolysis, core module involving three-carbon compounds (M00002)
Glycolysis (Embden-Meyerhof pathway), glucose => pyruvate (M00001)
Proline biosynthesis, glutamate => proline (M00015)
Isoleucine biosynthesis, pyruvate => 2-oxobutanoate (M00535)
Methanogenesis, methylamine/dimethylamine/trimethylamine => methane (M00563)
Methanogenesis, CO2 => methane (M00567)
V/A-type ATPase, prokaryotes (M00159)
Phosphate acetyltransferase-acetate kinase pathway, acetyl-CoA => acetate (M00579)
Pentose phosphate pathway, archaea, fructose-6P => ribose-5P (M00580)
Leucine biosynthesis, 2-oxoisovalerate => 2-oxoisocaproate (M00432)
CAM (Crassulacean acid metabolism), dark (M00168)
C5 isoprenoid biosynthesis, mevalonate pathway, archaea (M00849)
Heme biosynthesis, archaea, siroheme => heme (M00847)
dTDP-L-Rha biosynthesis, Glc-1P => dTDP-L-Rha (M00793)
Pentose bisphosphate pathway (nucleoside degradation), archaea, nucleoside/NMP => 3-PGA/glycerone phosphate (M00968)
UDP-GlcNAc biosynthesis, prokaryotes, Fru-6P => UDP-GlcNAc (M00909)
Pyridoxal phosphate biosynthesis, R5P + glyceraldehyde-3P + glutamine => pyridoxal-P (M00916)
Methanofuran biosynthesis (M00935)
Thiamine biosynthesis, archaea, AIR (+ NAD+) => TMP/TPP (M00896)
Thiamine salvage pathway, HMP/HET => TMP (M00899)
GDP-Man biosynthesis, Fru-6P => GDP-Man (M01000)
